One subsystem of Rhodosporidium toruloides-GEM_v1.3.0 (SysBioChalmers/MESBcourse), a genome-scale metabolic model of Rhodotorula toruloides NP11: 10 reactions and 5 genes.
The model file names no subsystems; reactions are grouped by the subsystem or pathway that their identifiers have in BiGG, VMH, KEGG or MetaCyc, so a group may be only a fragment of its pathway.

- 6-(alpha-D-glucosaminyl)-1-phosphatidyl-1D-myo-inositol + palmitoyl-CoA => 6-(alpha-D-glucosaminyl)-O-acyl-1-phosphatidyl-1D-myo-inositol + coenzyme A in the endoplasmic reticulum. acylation of GPI inositol at 2 position, GPI-anchor assembly, step 3 (EC 2.3.-.-), encoded by RHTO_01266. Included by getModelFromHomology
- 6-(alpha-D-glucosaminyl)-O-acyl-1-phosphatidyl-1D-myo-inositol + coenzyme A => 6-(alpha-D-glucosaminyl)-1-phosphatidyl-1D-myo-inositol + palmitoyl-CoA in the endoplasmic reticulum. acylation of GPI inositol at 2 position, GPI-anchor assembly, step 3 (reversible) (EC 2.3.-.-), encoded by RHTO_01266. Included by getModelFromHomology
- 6-(alpha-D-glucosaminyl)-1-phosphatidyl-1D-myo-inositol + acetate + H+ => 6-(N-acetyl-alpha-D-glucosaminyl)-1-phosphatidyl-1D-myo-inositol + H2O in the endoplasmic reticulum. GPI-anchor assembly, step 2 (reversible) (EC 3.5.1.89), encoded by RHTO_07749. Included by getModelFromHomology
- 6-(N-acetyl-alpha-D-glucosaminyl)-1-phosphatidyl-1D-myo-inositol + H2O => 6-(alpha-D-glucosaminyl)-1-phosphatidyl-1D-myo-inositol + acetate + H+ in the endoplasmic reticulum. GPI-anchor assembly, step 2 (EC 3.5.1.89), encoded by RHTO_07749. Included by getModelFromHomology
- 6-O-[alpha-D-mannosyl-(1->4)-alpha-D-glucosaminyl]-O-acyl-1-phosphatidyl-1D-myo-inositol + phosphatidylethanolamine backbone => 6-O-{2-O-[(2-aminoethyl)phosphoryl]-alpha-D-mannosyl-(1->4)-alpha-D-glucosaminyl}-O-acyl-1-phosphatidyl-1D-myo-inositol in the endoplasmic reticulum. GPI-anchor assembly, step 6 (EC 2.-.-.-), encoded by RHTO_04504. Included by getModelFromHomology
- 6-O-{2-O-[(2-aminoethyl)phosphoryl]-alpha-D-mannosyl-(1->4)-alpha-D-glucosaminyl}-O-acyl-1-phosphatidyl-1D-myo-inositol => 6-O-[alpha-D-mannosyl-(1->4)-alpha-D-glucosaminyl]-O-acyl-1-phosphatidyl-1D-myo-inositol + phosphatidylethanolamine backbone in the endoplasmic reticulum. GPI-anchor assembly, step 6 (reversible) (EC 2.-.-.-), encoded by RHTO_04504. Included by getModelFromHomology
- 6-O-{alpha-D-mannosyl-(1->2)-alpha-D-mannosyl-(1->6)-2-O-[(2-aminoethyl)phosphoryl]-alpha-D-mannosyl-(1->4)-alpha-D-glucosaminyl}-O-acyl-1-phosphatidyl-1D-myo-inositol + phosphatidylethanolamine backbone => 6-[6-(2-aminoethylphosphoryl)-alpha-mannosyl-(1->6)-2-(2-aminoethylphosphoryl)-alpha-mannosyl-(1->6)-alpha-2-(2-aminoethylphosphoryl)mannosyl-(1->4)-alpha-glucosaminyl]-O-acyl-1-phosphatidyl-1D-myo-inositol + diglyceride backbone in the endoplasmic reticulum. GPI-anchor assembly, step 9 (EC 2.-.-.-), encoded by RHTO_04838. Included by getModelFromHomology
- 6-[6-(2-aminoethylphosphoryl)-alpha-mannosyl-(1->6)-2-(2-aminoethylphosphoryl)-alpha-mannosyl-(1->6)-alpha-2-(2-aminoethylphosphoryl)mannosyl-(1->4)-alpha-glucosaminyl]-O-acyl-1-phosphatidyl-1D-myo-inositol + diglyceride backbone => 6-O-{alpha-D-mannosyl-(1->2)-alpha-D-mannosyl-(1->6)-2-O-[(2-aminoethyl)phosphoryl]-alpha-D-mannosyl-(1->4)-alpha-D-glucosaminyl}-O-acyl-1-phosphatidyl-1D-myo-inositol + phosphatidylethanolamine backbone in the endoplasmic reticulum. GPI-anchor assembly, step 9 (reversible) (EC 2.-.-.-), encoded by RHTO_04838. Included by getModelFromHomology
- 6-O-{2-O-[(2-aminoethyl)phosphoryl]-alpha-D-mannosyl-(1->4)-alpha-D-glucosaminyl}-O-acyl-1-phosphatidyl-1D-myo-inositol + dolichyl D-mannosyl phosphate => 6-O-{alpha-D-mannosyl-(1->6)-2-O-[(2-aminoethyl)phosphoryl]-alpha-D-mannosyl-(1->4)-alpha-D-glucosaminyl}-O-acyl-1-phosphatidyl-1D-myo-inositol + dolichyl phosphate in the endoplasmic reticulum. GPI-anchor assembly, step 7 (EC 2.4.1.-), encoded by RHTO_01588. Included by getModelFromHomology
- 6-O-{alpha-D-mannosyl-(1->6)-2-O-[(2-aminoethyl)phosphoryl]-alpha-D-mannosyl-(1->4)-alpha-D-glucosaminyl}-O-acyl-1-phosphatidyl-1D-myo-inositol + dolichyl phosphate => 6-O-{2-O-[(2-aminoethyl)phosphoryl]-alpha-D-mannosyl-(1->4)-alpha-D-glucosaminyl}-O-acyl-1-phosphatidyl-1D-myo-inositol + dolichyl D-mannosyl phosphate in the endoplasmic reticulum. GPI-anchor assembly, step 7 (reversible) (EC 2.4.1.-), encoded by RHTO_01588. Included by getModelFromHomology

Genes: RHTO_01266, RHTO_07749, RHTO_04504, RHTO_01588, RHTO_04838

Subsystem: Glycosylphosphatidylinositol (GPI)-anchor biosynthesis